Phenylobacterium-zucineum (paromita98/RECONSTRUCTION-OF-GENOME-SCALE-METABOLIC-MODEL): 2-amino-3-hydroxycyclopent-2-enone biosynthesis
Organism: Phenylobacterium zucineum
3 reactions and 2 genes.

1. Succinyl-CoA:glycine C-succinyl-transferase(decarboxylating) (rxn00599_c0), EC 2.3.1.37
   H+ + Glycine + Succinyl-CoA => CO2 + 5-Aminolevulinate + CoA  (cytosol)
   Genes: NC_011144_1_1882499_1881291 or NC_011144_1_3208271_3207063
   KEGG R00830; MetaNetX MNXR95695

2. Succinyl-CoA:glycine C-succinyl-transferase(decarboxylating) (rxn00600_c0), EC 2.3.1.37
   Glycine + Succinyl-CoA <=> CoA + 2-Amino-3-oxoadipate  (cytosol)
   Genes: NC_011144_1_1882499_1881291 or NC_011144_1_3208271_3207063

3. Succinyl-CoA:glycine C-succinyl-transferase(decarboxylating) (rxn01627_c0), EC 2.3.1.37
   H+ + 2-Amino-3-oxoadipate => CO2 + 5-Aminolevulinate  (cytosol)
   Genes: NC_011144_1_1882499_1881291 or NC_011144_1_3208271_3207063

Genes: NC_011144_1_1882499_1881291, NC_011144_1_3208271_3207063